2702.100 (emmamglass/Gardnerella_Pangenome): Porphyrin and chlorophyll metabolism
Organism: Gardnerella vaginalis
13 reactions and 15 genes.
The model file names no subsystems; reactions are grouped by the subsystem or pathway that their identifiers have in BiGG, VMH, KEGG or MetaCyc, so a group may be only a fragment of its pathway.
The model names genes by KEGG entries, such as pth:PTH_0951. These are probably homologs, not this organism's own genes.

1. S-Adenosyl-L-Methionine:Cobalt-Precorrin-5B (C1)-Methyltransferase, EC 2.1.1.195
   S-Adenosyl-L-methionine + Cobalt-precorrin 5B ⇌ S-Adenosyl-homocysteine + H+ + Cobalt-precorrin 6  (cytosol)
   Genes: pth:PTH_0951 or fpr:FP2_02770 or fpra:CG447_11805

2. rxn07588, EC 2.1.1.-, 2.1.1.132
   S-Adenosyl-L-methionine + Cobalt-precorrin 6B ⇌ Cobalt-precorrin 7 + S-Adenosyl-homocysteine + H+  (cytosol)
   Genes: lmh:LMHCC_1455

3. Coproporphyrinogen-Iii:S-Adenosyl-L-Methionine Oxidoreductase(Decarboxylating), EC 1.3.98.3, 1.3.99.22
   CoproporphyrinogenIII + 2 S-Adenosyl-L-methionine ⇌ ProtoporphyrinogenIX + 2 5'-Deoxyadenosine + 2 CO2 + 2 L-Methionine  (cytosol)
   Genes: sth:STH483

4. alpha-ribazole 5-phosphate phosphatase, EC 3.1.3.73
   alpha-Ribazole 5'-phosphate + H2O → alpha-Ribazole + Phosphate  (cytosol)
   Genes: cjk:jk0669

5. Magnesium-protoporphyrin IX chelatase, EC 6.6.1.1
   Mg + Protoporphyrin + H2O + ATP ⇌ Mg-protoporphyrin IX + ADP + Phosphate + 3 H+  (cytosol)
   Genes: ssan:NX02_18490 or mka:MK0192

6. Hydrogenobyrinic-Acid-A,C-Diamide:Cobalt Cobalt-Ligase (Adp-Forming), EC 6.6.1.2
   Co2+ + Hydrogenobyrinate diamide + H2O + ATP ⇌ Cob(II)yrinate diamide + ADP + Phosphate + 5 H+  (cytosol)
   Genes: def:CNY67_04330

7. rxn11665
   Mg-Protoporphyrin IX 13-monomethyl ester + H2O + A ⇌ 13(1)-Hydroxy-Mg-protoporphyrin IX 13-monomethyl ester + AH2  (cytosol)
   Genes: cyj:Cyan7822_3999

8. rxn11666
   13(1)-Hydroxy-Mg-protoporphyrin IX 13-monomethyl ester + A ⇌ 13(1)-Oxo-Mg-protoporphyrin IX 13-monomethyl ester + AH2  (cytosol)
   Genes: cyj:Cyan7822_3999

9. rxn11667
   13(1)-Oxo-Mg-protoporphyrin IX 13-monomethyl ester + A ⇌ Divinylprotochlorophyllide + AH2  (cytosol)
   Genes: cyj:Cyan7822_3999

10. Anaerobic Cobalt Chelatase, EC 4.99.1.3
   Sirohydrochlorin + Co2+ ⇌ Cobalt-precorrin 2 + 2 H+  (cytosol)
   Genes: kal:KALB_1452

11. (S)-4-Amino-5-oxopentanoate 4,5-aminomutase, EC 5.4.3.8
   L-Glutamate1-semialdehyde ⇌ 5-Aminolevulinate  (cytosol)
   Genes: ckp:ckrop_1905

12. adenosylcobyric acid synthase (glutamine-hydrolysing), EC 6.3.5.10
   Adenosyl cobyrinate diamide + 4 H2O + 4 ATP + 4 L-Glutamine ⇌ Adenosylcobyric acid + 4 ADP + 4 Phosphate + 4 L-Glutamate + 4 H+  (cytosol)
   Genes: dor:Desor_2793

13. Glutamate--Trna Ligase, EC 6.1.1.17, 6.1.1.24
   tRNA-Glu + ATP + L-Glutamate ⇌ L-Glutamyl-tRNA-Glu + PPi + AMP + H+  (cytosol)
   Genes: gvh:HMPREF9231_0209 or bast:BAST_1520